Glycine, serine and threonine metabolism in Butyrivibrio proteoclasticus (strain ATCC 51982 / DSM 14932 / B316)
Subsystem of Path2Models BMID000000141921, a genome-scale metabolic model of Butyrivibrio proteoclasticus (strain ATCC 51982 / DSM 14932 / B316). It holds 24 reactions and 47 genes.
The model assigns no subsystems; reactions are grouped by the KEGG pathway of their KEGG reaction, so a group may be only a fragment of its pathway. Arrows are two-way because the pipeline did not curate directions.

1. ATP:L-aspartate 4-phosphotransferase (MNXR861_i), EC 2.7.2.4
   ATP + L-aspartate(1-) <=> 4-phosphonato-L-aspartic acid(2-) + ADP  (intracellular)
   Genes: bpr_I2440 or MetaCyc_GHKV_2466_MONOMER

2. L-Aspartate-4-semialdehyde:NADP+ oxidoreductase (phosphorylating) (MNXR832_i), EC 1.2.1.11
   H(+) + 4-phosphonato-L-aspartic acid(2-) + NADPH <=> L-aspartate 4-semialdehyde + NADP(+) + phosphate  (intracellular)
   Genes: bpr_I1664 or MetaCyc_GHKV_1691_MONOMER

3. L-Homoserine:NAD+ oxidoreductase (MNXR3044_i), EC 1.1.1.3
   H(+) + NADH(2-) + L-aspartate 4-semialdehyde <=> L-homoserine zwitterion + NAD(+)  (intracellular)
   Genes: bpr_I2441

4. ATP:L-homoserine O-phosphotransferase (MNXR3047_i), EC 2.7.1.39
   H(+) + O-phosphonato-L-homoserine(2-) + ADP <=> ATP + L-homoserine zwitterion  (intracellular)
   Genes: bpr_I1141 or MetaCyc_GHKV_2820_MONOMER

5. L-homoserine:NADP+ oxidoreductase (MNXR3045_i), EC 1.1.1.3
   H(+) + L-aspartate 4-semialdehyde + NADPH <=> L-homoserine zwitterion + NADP(+)  (intracellular)
   Genes: bpr_I2441 or MetaCyc_GHKV_2467_MONOMER

6. D-Glycerate:NADP+ 2-oxidoreductase (MNXR3016_i), EC 1.1.1.79, 1.1.1.81, 1.1.1.92
   H(+) + 3-hydroxypyruvate + NADPH <=> D-glycerate + NADP(+)  (intracellular)
   Genes: bpr_I0130 or MetaCyc_GHKV_140_MONOMER

7. D-Glycerate:NAD+ 2-oxidoreductase (MNXR2769_i), EC 1.1.1.26, 1.1.1.29, 1.1.1.79, 1.1.1.81
   H(+) + NADH(2-) + 3-hydroxypyruvate <=> D-glycerate + NAD(+)  (intracellular)
   Genes: bpr_I0130

8. ATP:(R)-glycerate 2-phosphotransferase (MNXR2757_i), EC 2.7.1.165, 2.7.1.31
   H(+) + 2-phospho-D-glycerate + ADP <=> D-glycerate + ATP  (intracellular)
   Genes: MetaCyc_GHKV_140_MONOMER

9. 3-Phospho-D-glycerate:NAD+ 2-oxidoreductase (MNXR4184_i), EC 1.1.1.95
   H(+) + NADH(2-) + 3-phospho-hydroxypyruvate <=> 3-phospho-D-glycerate + NAD(+)  (intracellular)
   Genes: bpr_I1342 or MetaCyc_GHKV_1367_MONOMER

10. 2-Phospho-D-glycerate 2,3-phosphomutase (MNXR4195_i), EC 5.4.2.1, 5.4.2.4
   3-phospho-D-glycerate <=> 2-phospho-D-glycerate  (intracellular)
   Genes: bpr_I1294 or bpr_I1424 or bpr_I1929 or bpr_I2947 or bpr_III165 or MetaCyc_GHKV_3592_MONOMER or MetaCyc_GHKV_882_MONOMER or MetaCyc_GHKV_1449_MONOMER or MetaCyc_GHKV_1954_MONOMER or MetaCyc_GHKV_2010_MONOMER or MetaCyc_GHKV_2984_MONOMER or MetaCyc_GHKV_1319_MONOMER

11. L-threonine:NAD+ oxidoreductase (MNXR5057_i), EC 1.1.1.103
   2 H(+) + NADH(2-) + L-2-amino-3-oxobutanoate <=> L-threonine zwitterion + NAD(+)  (intracellular)
   Genes: MetaCyc_GHKV_2545_MONOMER

12. L-threonine ammonia-lyase (2-oxobutanoate-forming) (MNXR5058_i), EC 4.3.1.19
   NH4(+) + 2-oxobutanoate <=> L-threonine zwitterion  (intracellular)
   Genes: bpr_I1571 or MetaCyc_GHKV_1596_MONOMER

13. L-threonine acetaldehyde-lyase (glycine-forming) (MNXR5055_i), EC 4.1.2.48, 4.1.2.5
   glycine + acetaldehyde <=> L-threonine zwitterion  (intracellular)
   Genes: bpr_I2855 or MetaCyc_GHKV_2888_MONOMER

14. O-phospho-L-homoserine phosphate-lyase (adding water;L-threonine-forming) (MNXR5064_i), EC 4.2.3.1, 4.2.99.2
   O-phosphonato-L-homoserine(2-) + H2O <=> L-threonine zwitterion + phosphate  (intracellular)
   Genes: bpr_I1058 or MetaCyc_GHKV_1082_MONOMER

15. 3-Phosphoserine:2-oxoglutarate aminotransferase (MNXR32268_i), EC 2.6.1.52
   2-oxoglutarate + O-phospho-L-serine <=> 3-phospho-hydroxypyruvate + L-glutamate  (intracellular)
   Genes: bpr_I1341 or MetaCyc_GHKV_1366_MONOMER

16. O-phospho-L-serine phosphohydrolase (MNXR4486_i), EC 3.1.3.2, 3.1.3.26, 3.1.3.3, 3.1.3.8
   H2O + O-phospho-L-serine <=> L-serine + phosphate  (intracellular)
   Genes: bpr_I1141 or MetaCyc_GHKV_1164_MONOMER

17. 5,10-Methylenetetrahydrofolate:glycine hydroxymethyltransferase (MNXR2619_i), EC 2.1.2.1
   (6R)-5,10-methylenetetrahydrofolate + H2O + glycine <=> L-serine + (6S)-5,6,7,8-tetrahydrofolate  (intracellular)
   Genes: bpr_I1796 or MetaCyc_GHKV_2888_MONOMER or MetaCyc_GHKV_1822_MONOMER

18. L-serine ammonia-lyase (MNXR4812_i), EC 4.2.1.13, 4.3.1.15, 4.3.1.17, 4.3.1.19
   NH4(+) + pyruvate <=> L-serine  (intracellular)
   Genes: bpr_I1714 or bpr_I1715 or bpr_I1571 or MetaCyc_GHKV_1741_MONOMER or MetaCyc_GHKV_1742_MONOMER

19. L-serine hydro-lyase [adding 1-C-(indol-3-yl)glycerol 3-phosphate; L-tryptophan and glyceraldehyde-3-phosphate-forming] (MNXR5139_i), EC 4.2.1.20
   H2O + D-glyceraldehyde 3-phosphate + L-tryptophan zwitterion <=> L-serine + (1S,2R)-1-C-(indol-3-yl)glycerol 3-phosphate(2-)  (intracellular)
   Genes: bpr_I0008 or bpr_I0009 or bpr_I1140 or MetaCyc_GHKV_8_MONOMER or MetaCyc_GHKV_9_MONOMER or MetaCyc_GHKV_1163_MONOMER

20. L-Serine:glyoxylate aminotransferase (MNXR5465_i), EC 2.6.1.45
   L-serine + glyoxylate <=> glycine + 3-hydroxypyruvate  (intracellular)
   Genes: bpr_I1796

21. L-Allothreonine acetaldehyde-lyase (MNXR5056_i), EC 4.1.2.48, 4.1.2.49, 4.1.2.5
   glycine + acetaldehyde <=> L-allothreonine zwitterion  (intracellular)
   Genes: bpr_I2855

22. S-aminomethyldihydrolipoylprotein:(6S)-tetrahydrofolate aminomethyltransferase (ammonia-forming) (MNXR55550_i), EC 2.1.2.10
   NH4(+) + dihydrolipoylprotein + (6R)-5,10-methylenetetrahydrofolate <=> (6S)-5,6,7,8-tetrahydrofolate + S(8)-aminomethyldihydrolipoylprotein  (intracellular)
   Genes: bpr_I1796

23. Trimethylaminoacetate:L-homosysteine S-methyltransferase (MNXR949_i), EC 2.1.1.5
   homocysteine zwitterion + betaine <=> N,N-dimethylglycine zwitterion + L-methionine zwitterion  (intracellular)
   Genes: bpr_I1166

24. aminoacetone:oxygen oxidoreductase(deaminating) (MNXR314_i), EC 1.4.3.21, 1.4.3.4
   NH4(+) + hydrogen peroxide + methylglyoxal <=> ammonioacetone + H2O + dioxygen  (intracellular)

Genes: bpr_I1294, bpr_I1424, bpr_I1929, bpr_I2947, bpr_III165, MetaCyc_GHKV_3592_MONOMER, MetaCyc_GHKV_882_MONOMER, MetaCyc_GHKV_1449_MONOMER, MetaCyc_GHKV_1954_MONOMER, MetaCyc_GHKV_2010_MONOMER, MetaCyc_GHKV_2984_MONOMER, MetaCyc_GHKV_1319_MONOMER, bpr_I1342, MetaCyc_GHKV_1367_MONOMER, bpr_I2855, bpr_I2440, MetaCyc_GHKV_2466_MONOMER, bpr_I1341, MetaCyc_GHKV_1366_MONOMER, bpr_I1141, MetaCyc_GHKV_1164_MONOMER, bpr_I1796, MetaCyc_GHKV_2888_MONOMER, MetaCyc_GHKV_1822_MONOMER, bpr_I1571, MetaCyc_GHKV_1596_MONOMER, bpr_I1058, MetaCyc_GHKV_1082_MONOMER, bpr_I1664, MetaCyc_GHKV_1691_MONOMER, bpr_I1714, bpr_I1715, MetaCyc_GHKV_1741_MONOMER, MetaCyc_GHKV_1742_MONOMER, MetaCyc_GHKV_2820_MONOMER, bpr_I2441, MetaCyc_GHKV_2467_MONOMER, bpr_I0130, MetaCyc_GHKV_140_MONOMER, bpr_I0008, bpr_I0009, bpr_I1140, MetaCyc_GHKV_8_MONOMER, MetaCyc_GHKV_9_MONOMER, MetaCyc_GHKV_1163_MONOMER, bpr_I1166, MetaCyc_GHKV_2545_MONOMER